Tyrosine metabolism in Chryseobacterium solincola DSM 22468
Subsystem of EMBL GEMs Chryseobacterium solincola DSM 22468, a genome-scale metabolic model of Chryseobacterium solincola DSM 22468. It holds 6 reactions and 4 genes.
The model file names no subsystems; reactions are grouped by the subsystem or pathway that their identifiers have in BiGG, VMH, KEGG or MetaCyc, so a group may be only a fragment of its pathway.

1. 4 Hydroxyphenylpyruvateoxygen oxidoreductase (34HPPOR), EC 1.13.11.27
   3-(4-Hydroxyphenyl)pyruvate + O2 -> CO2 + Homogentisate  (cytosol)
   Genes: WP_039343577.1

2. Homogentisateoxygen 1 2 oxidoreductase  decyclizing (HGNTOR), EC 1.13.11.5
   O2 + Homogentisate -> H+ + 4 Maleylacetoacetate  (cytosol)
   Genes: WP_039343581.1

3. Maleylacetoacetate isomerase (MACACI), EC 5.2.1.2
   4 Maleylacetoacetate -> 4 Fumarylacetoacetate  (cytosol)

4. Fumarylacetoacetase (FUMAC), EC 3.7.1.2
   H2O + 4 Fumarylacetoacetate -> Acetoacetate + Fumarate + H+  (cytosol)
   Genes: WP_039343568.1

5. 4 carboxy 2 hydroxymuconate 6 semialdehyde dehydrogenase (4C2HM6SADH), EC 1.2.1.60
   H2O + Nicotinamide adenine dinucleotide + 2-Hydroxy-5-carboxymethylmuconate-Semialdehyde -> 2 H+ + Nicotinamide adenine dinucleotide - reduced + 5-Carboxymethyl-2-hydroxymuconate  (cytosol)

6. 2-hydroxyhepta-2,4-diene-1,7-dioate isomerase (HHDDI)
   2-Hydroxyhepta-2-4-dienedioate <-> 2-Oxohept-3-ene-1,7-dioate  (cytosol)
   Genes: WP_039345524.1

Genes: WP_039343577.1, WP_039343568.1, WP_039343581.1, WP_039345524.1